Amino acids and related molecules in Vibrio genomosp F10 str ZF 129
Subsystem of EMBL GEMs Vibrio genomosp F10 str ZF 129, a genome-scale metabolic model of Vibrio genomosp F10 str ZF 129. It holds 3 reactions and 1 gene.
The model file names no subsystems; reactions are grouped by the subsystem or pathway that their identifiers have in BiGG, VMH, KEGG or MetaCyc, so a group may be only a fragment of its pathway.

1. Formimidoylglutamase, EC 3.5.3.8
   H2O + N-Formimidoyl-L-glutamate => L-Glutamate + Formamide  (cytosol)

2. L methionine R oxide reductase  trdrd
   Reduced thioredoxin + L methionine R oxide => H2O + L-Methionine + Oxidized thioredoxin  (cytosol)
   Genes: WP_017039873.1

3. L methionine R oxide  H2O2
   Hydrogen peroxide + L-Methionine => H2O + L methionine R oxide  (cytosol)
   Genes: WP_017039873.1